AGORA2 Streptococcus agalactiae FSL F2 338: Peptide metabolism
Organism: Streptococcus agalactiae FSL F2 338
18 reactions and 3 genes.

1. Hydrolysis of L-alanyl-L-aspartate (ALAASP1c), EC 3.4.11.23
   L-alanyl-L-aspartate + H2O <-> L-alanine + L-aspartate  (cytosol)
   Genes: (QOR44_RS04050 or SAG0045_RS0106910) or SAG0045_RS0108160
   MetaNetX MNXR63966

2. Hydrolysis of L-alanyl-L-glutamine (ALAGLN1c), EC 3.4.11.23
   L-alanyl-L-glutamine + H2O <-> L-alanine + L-glutamine  (cytosol)
   Genes: (QOR44_RS04050 or SAG0045_RS0106910) or SAG0045_RS0108160
   MetaNetX MNXR63967

3. Hydrolysis of L-alanyl-L-glutamate (ALAGLU1c), EC 3.4.11.23
   L-alanyl-L-glutamate + H2O <-> L-alanine + L-glutamate  (cytosol)
   Genes: (SAG0045_RS0106910 or QOR44_RS04050) or SAG0045_RS0108160
   MetaNetX MNXR46338

4. Hydrolysis of L-alanylglycine (ALAGLY1c), EC 3.4.11.23
   L-alanylglycine + H2O <-> L-alanine + Glycine  (cytosol)
   Genes: (SAG0045_RS0106910 or QOR44_RS04050) or SAG0045_RS0108160
   MetaNetX MNXR63968

5. Hydrolysis of L-alanyl-L-histidine (ALAHIS1c), EC 3.4.11.23
   L-alanyl-L-histidine + H2O <-> L-alanine + L-histidine  (cytosol)
   Genes: (SAG0045_RS0106910 or QOR44_RS04050) or SAG0045_RS0108160
   MetaNetX MNXR63969

6. Hydrolysis of L-alanyl-L-leucine (ALALEU1c), EC 3.4.11.23
   L-alanyl-L-leucine + H2O <-> L-alanine + L-leucine  (cytosol)
   Genes: (QOR44_RS04050 or SAG0045_RS0106910) or SAG0045_RS0108160
   MetaNetX MNXR14387

7. Hydrolysis of L-alanyl-L-threonine (ALATHR1c), EC 3.4.11.23
   L-alanyl-L-threonine + H2O <-> L-alanine + L-threonine  (cytosol)
   Genes: (QOR44_RS04050 or SAG0045_RS0106910) or SAG0045_RS0108160
   MetaNetX MNXR80879

8. Hydrolysis of L-methionyl-L-alanine (METALA1c), EC 3.4.11.23
   H2O + L-methionyl-L-alanine <-> L-alanine + L-methionine  (cytosol)
   Genes: (QOR44_RS04050 or SAG0045_RS0106910) or SAG0045_RS0108160
   MetaNetX MNXR80876

9. Hydrolysis of Glycyl-L-methionine (GLYMET1c), EC 3.4.11.23
   Glycyl-L-methionine + H2O <-> Glycine + L-methionine  (cytosol)
   Genes: (QOR44_RS04050 or SAG0045_RS0106910) or SAG0045_RS0108160
   MetaNetX MNXR63965

10. Hydrolysis of Glycyl-L-asparagine (GLYASN1c), EC 3.4.11.23
   Glycyl-L-asparagine + H2O <-> L-asparagine + Glycine  (cytosol)
   Genes: (SAG0045_RS0106910 or QOR44_RS04050) or SAG0045_RS0108160
   MetaNetX MNXR63971

11. Hydrolysis of Glycyl-L-aspartate (GLYASP1c), EC 3.4.11.23
   Glycyl-L-aspartate + H2O <-> L-aspartate + Glycine  (cytosol)
   Genes: (SAG0045_RS0106910 or QOR44_RS04050) or SAG0045_RS0108160
   MetaNetX MNXR63975

12. Hydrolysis of Glycyl-L-glutamine (GLYGLN1c), EC 3.4.11.23
   Glycyl-L-glutamine + H2O <-> L-glutamine + Glycine  (cytosol)
   Genes: (SAG0045_RS0106910 or QOR44_RS04050) or SAG0045_RS0108160
   MetaNetX MNXR63972

13. Hydrolysis of Glycyl-L-glutamate (GLYGLU1c), EC 3.4.11.23
   Glycyl-L-glutamate + H2O <-> L-glutamate + Glycine  (cytosol)
   Genes: (QOR44_RS04050 or SAG0045_RS0106910) or SAG0045_RS0108160
   MetaNetX MNXR63973

14. Hydrolysis of Glycylleucine (GLYLEUHYDROc), EC 3.4.11.2
   Glycylleucine + H2O <-> Glycine + L-leucine  (cytosol)
   Genes: (SAG0045_RS0106910 or QOR44_RS04050) or SAG0045_RS0108160
   MetaNetX MNXR100349

15. Hydrolysis of Glycylphenylalanine (GLYPHEHYc), EC 3.4.11.2
   Glycylphenylalanine + H2O <-> Glycine + L-phenylalanine  (cytosol)
   Genes: (SAG0045_RS0106910 or QOR44_RS04050) or SAG0045_RS0108160
   MetaNetX MNXR100357

16. Hydrolysis of Prolylglycine (GLYPROPRO1c), EC 3.4.13.18
   Glycylproline + H2O <-> Glycine + L-proline  (cytosol)
   Genes: (QOR44_RS04050 or SAG0045_RS0106910) or SAG0045_RS0108160
   MetaNetX MNXR100360

17. Hydrolysis of Glycyl-L-tyrosine (GLYTYR1c), EC 3.4.11.23
   Glycyl-L-tyrosine + H2O <-> Glycine + L-tyrosine  (cytosol)
   Genes: (QOR44_RS04050 or SAG0045_RS0106910) or SAG0045_RS0108160
   MetaNetX MNXR29607

18. Gly-Cys aminopeptidase (AMPTASEGC)
   Gly-Cys + H2O -> L-cysteine + Glycine  (cytosol)
   Genes: (QOR44_RS04050 or SAG0045_RS0106910) or SAG0045_RS0108160
   MetaNetX MNXR29604